Path2Models BMID000000140291: Synthesis and degradation of ketone bodies
Organism: Bacillus cereus (strain ATCC 14579 / DSM 31)
3 reactions and 7 genes.
The model assigns no subsystems; reactions are grouped by the KEGG pathway of their KEGG reaction, so a group may be only a fragment of its pathway. Arrows are two-way because the pipeline did not curate directions.

1. Acetyl-CoA:acetyl-CoA C-acetyltransferase (MNXR341_i), EC 2.3.1.16, 2.3.1.9
   CoA + acetoacetyl-CoA(4-) <=> 2 acetyl-CoA(4-)  (intracellular)
   Genes: BC3627 or BC4023 or BC5344

2. (S)-3-hydroxy-3-methylglutaryl-CoA acetoacetate-lyase (acetyl-CoA-forming) (MNXR2984_i), EC 4.1.3.4
   acetoacetate + acetyl-CoA(4-) <=> (3S)-3-hydroxy-3-methylglutaryl-CoA(5-)  (intracellular)
   Genes: BC2486 or MetaCyc_GJEU_2486_MONOMER

3. (R)-3-Hydroxybutanoate:NAD+ oxidoreductase (MNXR943_i), EC 1.1.1.30
   (R)-3-hydroxybutanoate + NAD(+) <=> H(+) + NADH(2-) + acetoacetate  (intracellular)
   Genes: BC4030 or MetaCyc_GJEU_4026_MONOMER